Burkholderia.gladioli_9_model (LanCong07/maize): genome-scale metabolic model of Burkholderia gladioli
File Burkholderia.gladioli_9_model.json in the GitHub repository LanCong07/maize.

The model has 615 reactions, 529 metabolites and 50 genes. Metabolites by compartment: cytosol 366, extracellular space 112, periplasm 51.
The model file names no subsystems; reactions are grouped by the subsystem or pathway that their identifiers have in BiGG, VMH, KEGG or MetaCyc, so a group may be only a fragment of its pathway.

Subsystems (reactions, genes):
- Reactions with no subsystem: 111, 2
- Transport, Inner Membrane: 40, 7
- Transport: 39, 0
- Fatty Acid Metabolism: 37, 3
- Alternate Carbon Metabolism: 32, 10
- Transport, Outer Membrane Porin: 25, 0
- Transport, Outer Membrane: 22, 1
- Nucleotide Salvage Pathway: 22, 3
- PHAs Metabolism: 16, 0
- Transport, extracellular: 16, 0
- Cofactor and Prosthetic Group Biosynthesis: 14, 0
- Transport, solvent extrusion: 13, 2
- Membrane Lipid Metabolism: 12, 2
- Oxidative Phosphorylation: 11, 4
- Pyruvate metabolism: 9, 3
- Aromatic Compound degradation: 9, 2
- Xenobiotic tolerance: 9, 1
- Cell Envelope Biosynthesis: 8, 0
- Exchange and demand reactions: 7, 0
- Aromatic Compounds Degradation, B Ketoadipate pathway: 7, 2
- Citric Acid Cycle: 7, 5
- Valine, leucine, and isoleucine metabolism: 7, 2
- Pentose phosphate pathway: 7, 0
- Nitrogen metabolism: 6, 2
- Valine, leucine and isoleucine degradation: 6, 1
- Inorganic Ion Transport and Metabolism: 6, 3
- Glycolysis / Gluconeogenesis: 5, 1
- Starch and sucrose metabolism: 5, 2
- Fatty Acid Degradation: 4, 1
- Methionine Metabolism: 4, 1
- Amino Acid Metabolism: 4, 1
- Butanoate metabolism: 4, 2
- Arginine and proline metabolism: 4, 2
- Sterol Biosynthesis: 4, 0
- Purine and Pyrimidine Biosynthesis: 4, 1
- Murein Recycling: 3, 0
- Lysine metabolism: 3, 1
- Lipids: 3, 1
- Carbohydrates and related molecules: 3, 1
- Glycine and Serine Metabolism: 3, 1
- Glutamate metabolism: 3, 1
- Benzoate degradation: 2, 0
- Alternate Carbon, Ascorbate and Aldarate Metabolism: 2, 0
- Carbohydrate Metabolism: 2, 0
- Alanine and Aspartate Metabolism: 2, 1
- Tryptophan metabolism: 2, 1
- Methylglyoxal Metabolism: 2, 1
- Alternate Carbon and Nitrogen source, Amines and Polyamines Metabolism: 2, 1
- Cofactor and Prosthetic Group Metabolism: 2, 0
- Folate Metabolism: 2, 1
- Lipid Metabolism: 2, 0
- Anaplerotic Reactions: 2, 1
- Amino acids and related molecules: 2, 0
- Inorganic polyphosphates metabolism: 2, 0
- Transport, ABC system: 1, 0
- Glycolysis/Gluconeogensis/Butanoate metabolism: 1, 0
- Amino acid metabolism: Valine, Leucine and Isoleucine biosynthesis: 1, 1
- Alternate Carbon, Butanediol Metabolism: 1, 0
- Ubiquinone Biosynthesis: 1, 0
- Purine metabolism: 1, 0
- ROS Detoxification: 1, 1
- Methane metabolism: 1, 2
- Iron uptake and metabolism: 1, 0
- Glycerolipid metabolism: 1, 1
- L-alpha-aminoadipic acid (L-AAA) biosynthesis: 1, 0
- Nucleotide Metabolism: 1, 0
- Redox Metabolism: 1, 1
- Central Metabolism: 1, 0
- Stickland Reaction: 1, 0
- Glutathione metabolism: 1, 1
- Glyoxylate Metabolism: 1, 0
- Gluconeogenesis: 1, 1
- Purine metabolism (De novo): 1, 0
- Histidine metabolism: 1, 0
- Glycine, serine and threonine metabolism: 1, 1
- Tyrosine, Tryptophan, and Phenylalanine Metabolism: 1, 0
- MAL transport: 1, 0
- ATP-driven transport: 1, 0
- Folate biosynthesis: 1, 0
- Thiamine metabolism: 1, 0
- Transport of unknown mechanism: 1, 0
- Pyrimidine metabolism: 1, 0
- PEP-dependent transporter: 1, 0
- Aminosugar metabolism: 1, 0
- Amino sugar and nucleotide sugar metabolism: 1, 0
- UREA CYCLE: 1, 1
- Nucleotides and nucleic acids: 1, 0
- Channel-type facilitator: 1, 0
- Biomass and maintenance functions: 1, 0

Biomass reaction Biomass reaction: 0.000223 10-Formyltetrahydrofolate + 0.513689 L-Alanine + 0.000223 S-Adenosyl-L-methionine + 0.295792 L-Arginine + 0.241055 L-Asparagine + 0.241055 L-Aspartate + 54.1248 ATP + 0.005205 Calcium + 0.005205 Chloride + 0.000576 Coenzyme A + 0.0001 Co2+ + 0.133508 CTP + 0.000709 Copper + 0.09158 L-Cysteine + 0.026166 DATP + 0.027017 DCTP + 0.027017 DGTP + 0.026166 DTTP + 0.000223 Flavin adenine dinucleotide oxidized + 0.006715 Fe2+ + 0.007808 Iron (Fe3+) + 0.26316 L-Glutamine + 0.26316 L-Glutamate + 0.612638 Glycine + 0.215096 GTP + 48.6015 H2O + 0.094738 L-Histidine + 0.290529 L-Isoleucine + 0.195193 Potassium + 0.450531 L-Leucine + 0.343161 L-Lysine + 0.153686 L-Methionine + 0.008675 Magnesium + 0.000223 5,10-Methylenetetrahydrofolate + 0.000691 Manganese + 0.0001 Menaquinol 8 + 0.001831 Nicotinamide adenine dinucleotide + 0.000447 Nicotinamide adenine dinucleotide phosphate + 0.185265 L-Phenylalanine + 0.221055 L-Proline + 0.000223 Pyridoxal 5'-phosphate + 0.000223 Riboflavin C17H20N4O6 + 0.215792 L-Serine + 0.004338 Sulfate + 0.000223 5,6,7,8-Tetrahydrofolate + 0.000223 Thiamine diphosphate + 0.253687 L-Threonine + 0.056843 L-Tryptophan + 0.137896 L-Tyrosine + 0.1 Undecaprenyl-diphospho-N-acetylmuramoyl-(N-acetylglucosamine)-L-ala-D-glu-meso-2,6-diaminopimeloyl-D-ala-D-ala + 0.144104 UTP + 0.423162 L-Valine + 0.000341 Zinc => 53.95 ADP + 53.95 H+ + 53.9457 Phosphate + 0.773903 Diphosphate